EMBL GEMs Roseomonas cervicalis ATCC 49957: Pyruvate metabolism
Organism: Roseomonas cervicalis ATCC 49957
9 reactions and 8 genes.
The model file names no subsystems; reactions are grouped by the subsystem or pathway that their identifiers have in BiGG, VMH, KEGG or MetaCyc, so a group may be only a fragment of its pathway.

reaction | equation | compartment | EC | gene rule | PMID
ACKr: Acetate kinase | Acetate + ATP <=> Acetyl phosphate + ADP | cytosol | 2.7.2.15 | WP_007005144.1 | -
PTAr: Phosphotransacetylase | Acetyl-CoA + Phosphate <=> Acetyl phosphate + Coenzyme A | cytosol | 2.3.1.8 | WP_040613609.1 | -
ACS: Acetyl-CoA synthetase | Acetate + ATP + Coenzyme A => Acetyl-CoA + AMP + Diphosphate | cytosol | 6.2.1.1 | WP_007004780.1 | -
ACALD: Acetaldehyde dehydrogenase (acetylating) | Acetaldehyde + Coenzyme A + Nicotinamide adenine dinucleotide <=> Acetyl-CoA + H+ + Nicotinamide adenine dinucleotide - reduced | cytosol | 1.2.1.10 | WP_007002692.1 | -
ADHEr: Acetaldehyde dehydrogenase | Acetyl-CoA + 2 H+ + 2 Nicotinamide adenine dinucleotide - reduced => Coenzyme A + Ethanol + 2 Nicotinamide adenine dinucleotide | cytosol | - | WP_007002692.1 | -
ALCD2x: Alcohol dehydrogenase (ethanol) | Ethanol + Nicotinamide adenine dinucleotide <=> Acetaldehyde + H+ + Nicotinamide adenine dinucleotide - reduced | cytosol | 1.1.1.71 | WP_007001956.1 or WP_007002692.1 or WP_007005236.1 or WP_007006086.1 | -
ALCD2ir: Alcohol dehydrogenase  reverse rxn  acetaldehyde   ethanol | Acetaldehyde + H+ + Nicotinamide adenine dinucleotide - reduced => Ethanol + Nicotinamide adenine dinucleotide | cytosol | 1.1.1.71 | WP_007001956.1 or WP_007005236.1 | -
ALR3: Aldose reductase (acetol) | Acetol + H+ + Nicotinamide adenine dinucleotide phosphate - reduced => (S)-Propane-1,2-diol + Nicotinamide adenine dinucleotide phosphate | cytosol | - | - | -
LALDO: D-Lactaldehyde NAD+ oxidoreductase (glutathione-formylating) | Reduced glutathione + D-Lactaldehyde + Nicotinamide adenine dinucleotide <=> H+ + (R)-S-Lactoylglutathione + Nicotinamide adenine dinucleotide - reduced | cytosol | - | WP_007006086.1 or WP_007006275.1 | -